Biosynthesis of siderophore group nonribosomal peptides in Escherichia coli OR:K5:H- (strain ABU 83972)
Subsystem of Path2Models BMID000000142341, a genome-scale metabolic model of Escherichia coli OR:K5:H- (strain ABU 83972). It holds 4 reactions and 13 genes.
The model assigns no subsystems; reactions are grouped by the KEGG pathway of their KEGG reaction, so a group may be only a fragment of its pathway. Arrows are two-way because the pipeline did not curate directions.

1. chorismate hydroxymutase (MNXR3070_i), EC 5.4.4.2, 5.4.99.6
   chorismate(2-) <-> isochorismate(2-)  (intracellular)
   Genes: ECABU_c06430 or ECABU_c26010 or ECABU_c22360 or MetaCyc_GI9N_2530_MONOMER or MetaCyc_GI9N_630_MONOMER

2. isochorismate pyruvate-lyase (salicylate-forming) (MNXR9228_i), EC 4.2.99.21
   pyruvate + salicylate <-> isochorismate(2-)  (intracellular)
   Genes: ECABU_c22360

3. Isochorismate pyruvate-hydrolase (MNXR3071_i), EC 3.3.2.1
   H2O + isochorismate(2-) <-> 2,3-dihydroxy-2,3-dihydrobenzoate + pyruvate  (intracellular)
   Genes: ECABU_c06450 or MetaCyc_GI9N_919_MONOMER or MetaCyc_GI9N_1016_MONOMER or MetaCyc_GI9N_2076_MONOMER or MetaCyc_GI9N_4212_MONOMER or MetaCyc_GI9N_632_MONOMER

4. 2,3-dihydro-2,3-dihydroxybenzoate:NAD+ oxidoreductase (MNXR1542_i), EC 1.3.1.28
   H(+) + NADH(2-) + 2,3-dihydroxybenzoate <-> 2,3-dihydroxy-2,3-dihydrobenzoate + NAD(+)  (intracellular)
   Genes: ECABU_c06460 or MetaCyc_GI9N_633_MONOMER

Genes: ECABU_c06430, ECABU_c26010, ECABU_c22360, MetaCyc_GI9N_2530_MONOMER, MetaCyc_GI9N_630_MONOMER, ECABU_c06460, MetaCyc_GI9N_633_MONOMER, ECABU_c06450, MetaCyc_GI9N_919_MONOMER, MetaCyc_GI9N_1016_MONOMER, MetaCyc_GI9N_2076_MONOMER, MetaCyc_GI9N_4212_MONOMER, MetaCyc_GI9N_632_MONOMER